Transport, mitochondrial in Homo sapiens (part 3 of 3)
Subsystem of Recon3D (esig626/Metabolic_Networks), a genome-scale metabolic model of Homo sapiens. It holds 530 reactions and 61 genes.

349. Transport of Trans-Delta-2-Heptadecanoic Acid, Mitochondrial
   Proton [cytosol] + Trans-Delta-2-Heptadecanoic Acid [mitochondrion] => Proton [mitochondrion] + Trans-Delta-2-Heptadecanoic Acid [cytosol]
   Genes: UCP1
   Evidence: PMID 20388489, 18628202, 11446442, 10428973

350. Transport of 5, 8, 11, 14, 17-Eicosapentenoic Acid, Mitochondrial
   Proton [cytosol] + 5,8,11,14,17-Eicosapentenoic Acid [mitochondrion] => Proton [mitochondrion] + 5,8,11,14,17-Eicosapentenoic Acid [cytosol]
   Genes: UCP1
   Evidence: PMID 20388489, 18628202, 11446442, 10428973

351. Transport of Isobutyrylglycine into Cytosol
   Isobutyrylglycine [mitochondrion] => Isobutyrylglycine [cytosol]
   Evidence: PMID 20836999
   Note: Following accumulation of acylcarnitines C5DC and C4, of 3-hydroxyglutaric acid and isobutyrylglycine in body fluids, sequence analysis in the GCDH gene revealed homozygosity for a missense mutation in exon 6, c.482G>A, p.Arg161Gln, which had been reported in GA (glutaric aciduria) 1 before. No evidence found for such reaction, but detected in urine (HMDB00730).

352. Transport of N-Acetyl-L-Cysteine into Cytosol
   N-Acetyl-L-Cysteine [mitochondrion] <=> N-Acetyl-L-Cysteine [cytosol]
   Note: NAC (N-acetyl-L-cysteine), however, is a membrane-permeable cysteine precursor that does not require active transport and delivers cysteine to the cell in a unique way (Fig. 1) (Sen 1997). After free NAC enters a cell, it is rapidly hydrolyzed to release cysteine, a precursor of GSH. GSH is synthesized by the coactions of c-glutamylcysteine synthetase and GSH synthetase. The synthesis of GSH is limited by the availability of substrates

353. Transport of Agmatinium into Cytosol
   Agmatine [mitochondrion] <=> Agmatine [cytosol]
   Evidence: PMID 12538837
   Note: Moreover,  the  experiment  clearly  documents  that  ag-matine transport also works from inside to outside the cell. The  transport  mechanism  was  independent  of  Na+. However, from our point of view, the agmatinetransport  mechanism  in  rat  brain  may  well  correspond  toeither OCT2 or EMT

354. Transport of Trans-4-Coumarate, Mitochondrial
   Trans-4-Coumarate [mitochondrion] <=> Trans-4-Coumarate [cytosol]
   Note: No evidence found for such reaction, so diffusion assumed.

355. Transport of 4-Hydroxybenzoate, Mitochondrial
   4-Hydroxybenzoate [mitochondrion] <=> 4-Hydroxybenzoate [cytosol]
   Note: No evidence found for such reaction, so diffusion assumed.

356. Transport of Succinic Semialdehyde, Mitochondrial
   Succinic Semialdehyde [mitochondrion] <=> Succinic Semialdehyde [cytosol]
   Note: No evidence found for such reaction, so diffusion assumed.

357. Fatty Acid Intracellular Transport, Mitochondrial
   (9Z,12Z,15Z,18Z)-Tetracosatetraenoyl Coenzyme A [cytosol] <=> (9Z,12Z,15Z,18Z)-Tetracosatetraenoyl Coenzyme A [mitochondrion]

358. Fatty Acid Intracellular Transport, Mitochondrial
   Tetracosa-6,9,12,15,18-All-Cis-Pentaenoyl Coenzyme A [cytosol] <=> Tetracosa-6,9,12,15,18-All-Cis-Pentaenoyl Coenzyme A [mitochondrion]

359. Fatty Acid Intracellular Transport, Mitochondrial
   (9Z,12Z,15Z,18Z,21Z)-Tetracosapentaenoyl Coenzyme A [cytosol] <=> (9Z,12Z,15Z,18Z,21Z)-Tetracosapentaenoyl Coenzyme A [mitochondrion]

360. L-Sulfolactate Transport (Cytosol to Mitochondria
   (S)-3-Sulfonatolactate [cytosol] => (S)-3-Sulfonatolactate [mitochondrion]

361. Transport of L-Cysteate, Diffusion
   L-Cysteic Acid [cytosol] => L-Cysteic Acid [mitochondrion]

362. Transport of Gd3, Mitochondrial
   Gd3 [cytosol] => Gd3 [mitochondrion]

363. HMR_0027
   Activation-PPARA [cytosol] => Activation-PPARA [mitochondrion]
   Genes: ALAS1 or CPT1A or ACADM or HMGCS2 or ACSL1 or CPT2
   Evidence: PMID 12505311, 14999402, 19710929, 17604218, 16476485, 18288277, 16503871, 10529898, 11330046

364. HMR_0157
   Butanoyl Coenzyme A [cytosol] => Butanoyl Coenzyme A [mitochondrion]

365. HMR 0166
   Pentanoyl Coenzyme A [cytosol] <=> Pentanoyl Coenzyme A [mitochondrion]

366. HMR 0172
   Heptanoyl Coenzyme A [cytosol] <=> Heptanoyl Coenzyme A [mitochondrion]

367. HMR 0178
   Nonanoyl Coenzyme A [cytosol] <=> Nonanoyl Coenzyme A [mitochondrion]

368. HMR 0182
   Decanoyl Coenzyme A (N-C10:0 Coenzyme A) [cytosol] <=> Decanoyl Coenzyme A (N-C10:0 Coenzyme A) [mitochondrion]

369. HMR 0185
   Undecanoyl Coenzyme A [cytosol] <=> Undecanoyl Coenzyme A [mitochondrion]

370. HMR_0578
   Acyl Coenzyme A-Cl-Pool [cytosol] => Acyl Coenzyme A-Cl-Pool [mitochondrion]
   Evidence: PMID 1550861

371. HMR 0587
   Cardiolipin [cytosol] <=> Cardiolipin [mitochondrion]

372. HMR 0962
   5(S)-Hydroperoxyeicosatetraenoic Acid [cytosol] <=> 5(S)-Hydroperoxyeicosatetraenoic Acid [mitochondrion]

373. HMR_1145
   5-Oxo-6-Trans-Leukotriene B4 [cytosol] <=> 5-Oxo-6-Trans-Leukotriene B4 [mitochondrion]

374. HMR_1173
   3-Oxo-10(R)-Hydroxy-Octadeca-6E,8E,12Z-Trienoate [cytosol] <=> 3-Oxo-10(R)-Hydroxy-Octadeca-6E,8E,12Z-Trienoate [mitochondrion]

375. HMR_1187
   5-Oxo-6E-12-Epi-Leukotriene B4 [cytosol] <=> 5-Oxo-6E-12-Epi-Leukotriene B4 [mitochondrion]

376. HMR_1215
   3-Oxo-10(S)-Hydroxy-Octadeca-6E,8E,12Z-Trienoate [cytosol] <=> 3-Oxo-10(S)-Hydroxy-Octadeca-6E,8E,12Z-Trienoate [mitochondrion]

377. HMR 1243
   20-COOH-10,11-Dihydro-Leukotriene B4 [cytosol] <=> 20-COOH-10,11-Dihydro-Leukotriene B4 [mitochondrion]

378. HMR_1267
   10,11-Dihydro-Ltb4 Coenzyme A [cytosol] => 10,11-Dihydro-Ltb4 Coenzyme A [mitochondrion]

379. HMR 1284
   10,11-Dihydro-12-Epi-Leukotriene B4 [cytosol] <=> 10,11-Dihydro-12-Epi-Leukotriene B4 [mitochondrion]

380. Cholate Coenzyme A Ligase
   3Alpha,7Alpha,12Alpha-Trihydroxy-5Beta-Cholestanoate [cytosol] <=> 3Alpha,7Alpha,12Alpha-Trihydroxy-5Beta-Cholestanoate [mitochondrion]
   Genes: SLC27A5 or SLC27A2
   Evidence: PMID 12543708

381. 7Alpha-Hydroxycholest-4-En-3-One 12Alpha-Hydroxylase
   (25R)-3Alpha,7Alpha,12Alpha-Trihydroxy-5Beta-Cholestan-26-Oyl Coenzyme A [cytosol] <=> (25R)-3Alpha,7Alpha,12Alpha-Trihydroxy-5Beta-Cholestan-26-Oyl Coenzyme A [mitochondrion]
   Genes: CYP8B1
   Evidence: PMID 12543708

382. Cholate Coenzyme A Ligase
   Cholate [mitochondrion] => Cholate [cytosol]
   Genes: SLC27A5 or SLC27A2
   Evidence: PMID 12543708

383. Propanoyl Coenzyme A C-Acyltransferase
   3Alpha,7Alpha-Dihydroxy-5Beta-Cholestanate [cytosol] <=> 3Alpha,7Alpha-Dihydroxy-5Beta-Cholestanate [mitochondrion]
   Genes: ACAA1 or HADHB or MYO5B or ACAA2
   Evidence: PMID 12543708

384. HMR 1744
   5Beta-Cholestan-3Alpha,7Alpha,12Alpha,24(S)-Tetrol [cytosol] => 5Beta-Cholestan-3Alpha,7Alpha,12Alpha,24(S)-Tetrol [mitochondrion]
   Evidence: PMID 12543708

385. HMR 1745
   5Beta-Cholestane-3Alpha,7Alpha,24-Triol [cytosol] => 5Beta-Cholestane-3Alpha,7Alpha,24-Triol [mitochondrion]
   Evidence: PMID 12543708

386. HMR 1752
   TetraHCA [mitochondrion] => TetraHCA [cytosol]
   Evidence: PMID 12543708

387. HMR 1753
   3,7,24THCA [mitochondrion] => 3,7,24THCA [cytosol]
   Evidence: PMID 12543708

388. HMR 1764
   27-Hydroxycholesterol [cytosol] <=> 27-Hydroxycholesterol [mitochondrion]

389. HMR_1772
   5Beta-Cholestane-3Alpha,7Alpha,12Alpha,26-Tetrol [cytosol] <=> 5Beta-Cholestane-3Alpha,7Alpha,12Alpha,26-Tetrol [mitochondrion]
   Evidence: PMID 12543708

390. HMR_1925
   Cholesterol-Star [cytosol] <=> Cholesterol-Star [mitochondrion]

391. HMR_2065
   Estrone-2,3-Quinone [cytosol] <=> Estrone-2,3-Quinone [mitochondrion]

392. HMR_2080
   Estrone-3,4-Quinone [cytosol] <=> Estrone-3,4-Quinone [mitochondrion]

393. HMR_2094
   Proton [cytosol] + 17Beta-Estradiol-3,4-Quinone [cytosol] <=> Proton [mitochondrion] + 17Beta-Estradiol-3,4-Quinone [mitochondrion]

394. HMR_2105
   17Beta-Estradiol-2,3-Quinone [cytosol] <=> 17Beta-Estradiol-2,3-Quinone [mitochondrion]

395. HMR 2127
   Calcitriol [cytosol] <=> Calcitriol [mitochondrion]

396. HMR_3921
   L-Cystathionine [cytosol] <=> L-Cystathionine [mitochondrion]

397. HMR 4266
   Nicotinamide Ribotide [cytosol] <=> Nicotinamide Ribotide [mitochondrion]

398. HMR 4756
   Protoporphyrin [cytosol] <=> Protoporphyrin [mitochondrion]
   Genes: ABCB6

399. HMR_5101
   Proton [cytosol] + L-Glutamine [cytosol] => Proton [mitochondrion] + L-Glutamine [mitochondrion]
   Evidence: PMID 11004451, 2015813

400. HMR_5222
   Mitoapo-ACP [cytosol] => Mitoapo-ACP [mitochondrion]

401. HMR_5225
   Star [mitochondrion] => Star [cytosol]

402. HMR_5227
   Apocytochrome-C [cytosol] <=> Apocytochrome-C [mitochondrion]

403. HMR_5420
   Iron (Fe2+) [cytosol] => Iron (Fe2+) [mitochondrion]
   Genes: SLC25A37 or SLC25A28

404. HMR 6408
   Proton [cytosol] + Dihydrolipoamide [cytosol] <=> Proton [mitochondrion] + Dihydrolipoamide [mitochondrion]

405. HMR_6431
   13'-Carboxy-Alpha-Tocotrienol [cytosol] => 13'-Carboxy-Alpha-Tocotrienol [mitochondrion]

406. HMR_6438
   3'-Carboxy-Alpha-Chromanol [cytosol] <=> 3'-Carboxy-Alpha-Chromanol [mitochondrion]

407. HMR_6446
   13'-Carboxy-Gama-Tocotrienol [cytosol] => 13'-Carboxy-Gama-Tocotrienol [mitochondrion]

408. HMR_6454
   Gama-Carboxyethyl-Hydroxychroman [mitochondrion] => Gama-Carboxyethyl-Hydroxychroman [cytosol]

409. HMR_6455
   Proton [mitochondrion] + 5-Carboxy-Gamma-Chromanol [mitochondrion] => Proton [cytosol] + 5-Carboxy-Gamma-Chromanol [cytosol]

410. HMR_6469
   13'-Carboxy-Gama-Tocopherol [cytosol] => 13'-Carboxy-Gama-Tocopherol [mitochondrion]

411. HMR_6481
   13'-Carboxy-Alpha-Tocopherol [cytosol] => 13'-Carboxy-Alpha-Tocopherol [mitochondrion]

412. HMR_6620
   Proton [cytosol] + Oxidized Thioredoxin [cytosol] <=> Proton [mitochondrion] + Oxidized Thioredoxin [mitochondrion]

413. HMR_6781
   Proton [cytosol] + 3-(4-Hydroxyphenyl)Pyruvate [cytosol] <=> Proton [mitochondrion] + 3-(4-Hydroxyphenyl)Pyruvate [mitochondrion]

414. HMR 7757
   Proton [cytosol] + Succinyl Coenzyme A [cytosol] <=> Proton [mitochondrion] + Succinyl Coenzyme A [mitochondrion]
   Genes: DBI

415. HMR 7758
   Proton [cytosol] + Choloyl Coenzyme A [cytosol] <=> Proton [mitochondrion] + Choloyl Coenzyme A [mitochondrion]
   Genes: DBI

416. HMR_7760
   Proton [cytosol] + Dopamine [cytosol] <=> Proton [mitochondrion] + Dopamine [mitochondrion]
   Genes: SLC29A4

417. HMR_7897
   Iinosine-5'-Triphosphate [cytosol] <=> Iinosine-5'-Triphosphate [mitochondrion]

418. HMR_7899
   Deoxyinosine-5'-Triphosphate [cytosol] <=> Deoxyinosine-5'-Triphosphate [mitochondrion]

419. HMR_8475
   Deoxycytidine [cytosol] <=> Deoxycytidine [mitochondrion]
   Genes: SLC29A1 or SLC29A2
   Evidence: PMID 12838422, 12006583, 14747464, 16595656, 17187757, 17279066, 7479738

420. HMR 8505
   (S)-Lactaldehyde [cytosol] <=> (S)-Lactaldehyde [mitochondrion]

421. HMR 8510
   (R)-S-Lactoylglutathionate [cytosol] <=> (R)-S-Lactoylglutathionate [mitochondrion]

422. HMR_8562
   Indol-3-Ylacetaldehyde [cytosol] <=> Indol-3-Ylacetaldehyde [mitochondrion]

423. HMR 8776
   3-Hydroxypyruvate [cytosol] <=> 3-Hydroxypyruvate [mitochondrion]

424. HMR_8785
   Imidazole-4-Acetaldehyde [cytosol] <=> Imidazole-4-Acetaldehyde [mitochondrion]

425. HMR 9019
   Cytidine-5'-DIphosphate [cytosol] => Cytidine-5'-DIphosphate [mitochondrion]

426. HMR 9174
   Itaconic Acid [cytosol] <=> Itaconic Acid [mitochondrion]

427. HMR_9676
   Indole-3-Acetate [mitochondrion] <=> Indole-3-Acetate [cytosol]

428. HMR_9677
   L-1-Pyrroline-3-Hydroxy-5-Carboxylate [mitochondrion] <=> L-1-Pyrroline-3-Hydroxy-5-Carboxylate [cytosol]

429. 1A25HVITD2tm
   1-Alpha,25-Dihydroxyvitamin D2 [mitochondrion] <=> 1-Alpha,25-Dihydroxyvitamin D2 [cytosol]

430. DCMPtm
   Deoxycytidylic Acid [mitochondrion] <=> Deoxycytidylic Acid [cytosol]

431. GLACtm
   D-Glucurono-6,3-Lactone [cytosol] <=> D-Glucurono-6,3-Lactone [mitochondrion]

432. PIt2mi
   Proton [mitochondrial intermembrane space] + Orthophosphate [mitochondrial intermembrane space] => Proton [mitochondrion] + Orthophosphate [mitochondrion]
   Genes: SLC25A3 or SLC25A3 or SLC25A3 or SLC25A3

433. Htmi
   Proton [mitochondrial intermembrane space] => Proton [mitochondrion]
   Genes: SLC25A14 or UCP3 or UCP3 or UCP2 or SLC25A14 or UCP1 or SLC25A27

434. 25-Hydroxyvitamin D2 Transport in Mitochondria
   25-Hydroxyvitamin D2 [cytosol] => 25-Hydroxyvitamin D2 [mitochondrion]

435. 25-Hydroxyvitamin D2 Transport from Mitochondria
   25-Hydroxyvitamin D2 [mitochondrion] => 25-Hydroxyvitamin D2 [cytosol]
   Note: is found in blood --> subsequently has to be transported but how? based on Vitamins, G.F.M. Ball,2004, Blackwell publishing, 1st ed (book) pg.193 IT

436. 25-Hydroxyvitamin D3 Transport in Mitochondria
   Calcidiol [cytosol] => Calcidiol [mitochondrion]

437. 25-Hydroxyvitamin D3 Transport from Mitochondria
   Calcidiol [mitochondrion] => Calcidiol [cytosol]
   Note: is found in blood --> subsequently has to be transported but how? based on Vitamins, G.F.M. Ball,2004, Blackwell publishing, 1st ed (book) pg.193 IT

438. Arginine Mitochondrial Transport via Ornithine Carrier
   Proton [mitochondrion] + L-Arginine [cytosol] <=> Proton [cytosol] + L-Arginine [mitochondrion]
   Genes: SLC25A2 or SLC25A15
   Evidence: PMID 14598172

439. Mitochondrial Carrier (Mc) Tcdb:2.A.29.19.1
   Proton [cytosol] + L-Lysine [cytosol] + L-Arginine [mitochondrion] => Proton [mitochondrion] + L-Lysine [mitochondrion] + L-Arginine [cytosol]
   Genes: SLC25A2
   Evidence: PMID 14598172

440. Mitochondrial Carrier (Mc) Tcdb:2.A.29.19.1
   Proton [cytosol] + L-Lysine [mitochondrion] + L-Arginine [cytosol] => Proton [mitochondrion] + L-Lysine [cytosol] + L-Arginine [mitochondrion]
   Genes: SLC25A2
   Evidence: PMID 14598172

441. Mitochondrial Carrier (Mc) Tcdb:2.A.29.19.1
   Proton [cytosol] + Ornithine [cytosol] + L-Arginine [mitochondrion] => Proton [mitochondrion] + L-Arginine [cytosol] + Ornithine [mitochondrion]
   Genes: SLC25A2
   Evidence: PMID 14598172

442. Mitochondrial Carrier (Mc) Tcdb:2.A.29.19.1
   Proton [cytosol] + L-Arginine [cytosol] + Ornithine [mitochondrion] => Proton [mitochondrion] + Ornithine [cytosol] + L-Arginine [mitochondrion]
   Genes: SLC25A2
   Evidence: PMID 14598172

443. Mitochondrial Carrier (Mc) Tcdb:2.A.29.19.1
   Proton [cytosol] + L-Arginine [mitochondrion] + L-Histidine [cytosol] => Proton [mitochondrion] + L-Arginine [cytosol] + L-Histidine [mitochondrion]
   Genes: SLC25A2
   Evidence: PMID 14598172

444. Mitochondrial Carrier (Mc) Tcdb:2.A.29.19.1
   Proton [cytosol] + L-Arginine [cytosol] + L-Histidine [mitochondrion] => Proton [mitochondrion] + L-Arginine [mitochondrion] + L-Histidine [cytosol]
   Genes: SLC25A2
   Evidence: PMID 14598172

445. Mitochondrial Carrier (Mc) Tcdb:2.A.29.19.1
   Proton [cytosol] + L-Arginine [mitochondrion] + L-Citrulline [cytosol] => Proton [mitochondrion] + L-Arginine [cytosol] + L-Citrulline [mitochondrion]
   Genes: SLC25A2
   Evidence: PMID 14598172

446. Mitochondrial Carrier (Mc) Tcdb:2.A.29.19.1
   Proton [cytosol] + L-Arginine [cytosol] + L-Citrulline [mitochondrion] => Proton [mitochondrion] + L-Arginine [mitochondrion] + L-Citrulline [cytosol]
   Genes: SLC25A2
   Evidence: PMID 14598172

447. Citrulline Mitochondrial Transport via Proton Antiport
   L-Citrulline [mitochondrion] <=> L-Citrulline [cytosol]
   Genes: SLC25A2 or SLC25A15
   Evidence: PMID 14598172

448. Ornithine Mitochondrial Transport Exchange with Citruline
   Proton [cytosol] + Ornithine [mitochondrion] + L-Citrulline [cytosol] <=> Proton [mitochondrion] + Ornithine [cytosol] + L-Citrulline [mitochondrion]
   Genes: SLC25A15 or SLC25A2
   Evidence: PMID 14598172
   Note: TDV (ornithine carrier)

449. Mitochondrial Carrier (Mc) Tcdb:2.A.29.19.1
   Proton [cytosol] + L-Lysine [cytosol] + L-Citrulline [mitochondrion] => Proton [mitochondrion] + L-Lysine [mitochondrion] + L-Citrulline [cytosol]
   Genes: SLC25A2
   Evidence: PMID 14598172

450. Mitochondrial Carrier (Mc) Tcdb:2.A.29.19.1
   Ornithine [mitochondrion] + L-Citrulline [cytosol] => Ornithine [cytosol] + L-Citrulline [mitochondrion]
   Genes: SLC25A2
   Evidence: PMID 14770309, 14770310

451. Mitochondrial Carrier (Mc) Tcdb:2.A.29.19.1
   Proton [cytosol] + Ornithine [cytosol] + L-Citrulline [mitochondrion] => Proton [mitochondrion] + Ornithine [mitochondrion] + L-Citrulline [cytosol]
   Genes: SLC25A2
   Evidence: PMID 14598172

452. Mitochondrial Carrier (Mc) Tcdb:2.A.29.19.1
   Proton [cytosol] + L-Lysine [mitochondrion] + L-Citrulline [cytosol] => Proton [mitochondrion] + L-Lysine [cytosol] + L-Citrulline [mitochondrion]
   Genes: SLC25A2
   Evidence: PMID 14598172

453. Mitochondrial Carrier (Mc) Tcdb:2.A.29.19.1
   Proton [cytosol] + L-Citrulline [mitochondrion] + L-Histidine [cytosol] => Proton [mitochondrion] + L-Citrulline [cytosol] + L-Histidine [mitochondrion]
   Genes: SLC25A2
   Evidence: PMID 14598172

454. Mitochondrial Carrier (Mc) Tcdb:2.A.29.19.1
   Proton [cytosol] + L-Citrulline [cytosol] + L-Histidine [mitochondrion] => Proton [mitochondrion] + L-Citrulline [mitochondrion] + L-Histidine [cytosol]
   Genes: SLC25A2
   Evidence: PMID 14598172

455. Mitochondrial Carrier (Mc) Tcdb:2.A.29.19.1
   Proton [cytosol] + L-Histidine [cytosol] => Proton [mitochondrion] + L-Histidine [mitochondrion]
   Genes: SLC25A2
   Evidence: PMID 10938543, 11493685, 12713833, 12747791, 14640555, 17259996, 17504134, 17826101, 7011879, 7672338

456. Mitochondrial Carrier (Mc) Tcdb:2.A.29.19.1
   Proton [cytosol] + L-Lysine [cytosol] + L-Histidine [mitochondrion] => Proton [mitochondrion] + L-Lysine [mitochondrion] + L-Histidine [cytosol]
   Genes: SLC25A2
   Evidence: PMID 14598172

457. Mitochondrial Carrier (Mc) Tcdb:2.A.29.19.1
   Proton [cytosol] + L-Lysine [mitochondrion] + L-Histidine [cytosol] => Proton [mitochondrion] + L-Lysine [cytosol] + L-Histidine [mitochondrion]
   Genes: SLC25A2
   Evidence: PMID 14598172

458. Mitochondrial Carrier (Mc) Tcdb:2.A.29.19.1
   Proton [cytosol] + Ornithine [cytosol] + L-Histidine [mitochondrion] => Proton [mitochondrion] + Ornithine [mitochondrion] + L-Histidine [cytosol]
   Genes: SLC25A2
   Evidence: PMID 14598172

459. Mitochondrial Carrier (Mc) Tcdb:2.A.29.19.1
   Proton [cytosol] + Ornithine [mitochondrion] + L-Histidine [cytosol] => Proton [mitochondrion] + Ornithine [cytosol] + L-Histidine [mitochondrion]
   Genes: SLC25A2
   Evidence: PMID 14598172

460. Mitochondrial Carrier (Mc) Tcdb:2.A.29.19.1
   Proton [cytosol] + L-Histidine [mitochondrion] => Proton [mitochondrion] + L-Histidine [cytosol]
   Genes: SLC25A2
   Evidence: PMID 14598172, 8132483

461. Ornithine Mitochondrial Transport via Proton Antiport
   Proton [cytosol] + Ornithine [mitochondrion] <=> Proton [mitochondrion] + Ornithine [cytosol]
   Genes: SLC25A2 or SLC25A15
   Evidence: PMID 14598172

462. Mitochondrial Carrier (Mc) Tcdb:2.A.29.19.1
   Proton [cytosol] + Ornithine [cytosol] + L-Lysine [mitochondrion] => Proton [mitochondrion] + L-Lysine [cytosol] + Ornithine [mitochondrion]
   Genes: SLC25A2
   Evidence: PMID 14598172

463. Transport of Lysine  via Ornithine Carrier, Mitochondrial
   Proton [mitochondrion] + L-Lysine [cytosol] <=> Proton [cytosol] + L-Lysine [mitochondrion]
   Genes: SLC25A2 or SLC25A15
   Evidence: PMID 14598172

464. Mitochondrial Carrier (Mc) Tcdb:2.A.29.19.1
   Proton [cytosol] + L-Lysine [cytosol] + Ornithine [mitochondrion] => Proton [mitochondrion] + Ornithine [cytosol] + L-Lysine [mitochondrion]
   Genes: SLC25A2
   Evidence: PMID 14598172

465. Transport of dADP via dCDP Antiport
   Deoxyadenosine Diphosphate [cytosol] + Deoxycytidine-5'-Diphosphate [mitochondrion] => Deoxycytidine-5'-Diphosphate [cytosol] + Deoxyadenosine Diphosphate [mitochondrion]
   Genes: SLC25A19
   Evidence: PMID 11226231

466. Transport of dUDP via dADP Antiport
   Deoxyadenosine Diphosphate [mitochondrion] + Deoxyuridine-5'-Diphosphate [cytosol] => Deoxyadenosine Diphosphate [cytosol] + Deoxyuridine-5'-Diphosphate [mitochondrion]
   Genes: SLC25A19
   Evidence: PMID 11226231

467. Transport of dADP via dGDP Antiport
   Deoxyadenosine Diphosphate [cytosol] + Deoxyguanosine-5'-Diphosphate [mitochondrion] => Deoxyguanosine-5'-Diphosphate [cytosol] + Deoxyadenosine Diphosphate [mitochondrion]
   Genes: SLC25A19
   Evidence: PMID 11226231

468. Transport of dTDP via dADP Antiport
   Deoxyadenosine Diphosphate [mitochondrion] + Deoxythymidine-5'-Diphosphate [cytosol] => Deoxyadenosine Diphosphate [cytosol] + Deoxythymidine-5'-Diphosphate [mitochondrion]
   Genes: SLC25A19
   Evidence: PMID 11226231

469. Transport of dADP via ADP Antiport
   Adenosine Diphosphate [mitochondrion] + Deoxyadenosine Diphosphate [cytosol] => Adenosine Diphosphate [cytosol] + Deoxyadenosine Diphosphate [mitochondrion]
   Genes: SLC25A19
   Evidence: PMID 11226231

470. Transport of dCDP via dADP Antiport
   Deoxycytidine-5'-Diphosphate [cytosol] + Deoxyadenosine Diphosphate [mitochondrion] => Deoxyadenosine Diphosphate [cytosol] + Deoxycytidine-5'-Diphosphate [mitochondrion]
   Genes: SLC25A19
   Evidence: PMID 11226231

471. Transport of dADP via ATP Antiport
   Adenosine Triphosphate [mitochondrion] + Deoxyadenosine Diphosphate [cytosol] => Adenosine Triphosphate [cytosol] + Deoxyadenosine Diphosphate [mitochondrion]
   Genes: SLC25A19
   Evidence: PMID 11226231

472. Transport of dGDP via dADP Antiport
   Deoxyguanosine-5'-Diphosphate [cytosol] + Deoxyadenosine Diphosphate [mitochondrion] => Deoxyadenosine Diphosphate [cytosol] + Deoxyguanosine-5'-Diphosphate [mitochondrion]
   Genes: SLC25A19
   Evidence: PMID 11226231

473. Transport of dADP via dUDP Antiport
   Deoxyadenosine Diphosphate [cytosol] + Deoxyuridine-5'-Diphosphate [mitochondrion] => Deoxyadenosine Diphosphate [mitochondrion] + Deoxyuridine-5'-Diphosphate [cytosol]
   Genes: SLC25A19
   Evidence: PMID 11226231

474. Transport of dUTP via dADP Antiport
   Deoxyadenosine Diphosphate [mitochondrion] + Deoxyuridine-5'-Triphosphate [cytosol] => Deoxyadenosine Diphosphate [cytosol] + Deoxyuridine-5'-Triphosphate [mitochondrion]
   Genes: SLC25A19
   Evidence: PMID 11226231

475. Transport of dADP via dTDP Antiport
   Deoxyadenosine Diphosphate [cytosol] + Deoxythymidine-5'-Diphosphate [mitochondrion] => Deoxyadenosine Diphosphate [mitochondrion] + Deoxythymidine-5'-Diphosphate [cytosol]
   Genes: SLC25A19
   Evidence: PMID 11226231

476. Transport of dTTP via dADP Antiport
   Deoxyadenosine Diphosphate [mitochondrion] + Deoxythymidine-5'-Triphosphate [cytosol] => Deoxyadenosine Diphosphate [cytosol] + Deoxythymidine-5'-Triphosphate [mitochondrion]
   Genes: SLC25A19
   Evidence: PMID 11226231

477. Transport of dCTP via dADP Antiport
   Deoxycytidine-5'-Triphosphate [cytosol] + Deoxyadenosine Diphosphate [mitochondrion] => Deoxyadenosine Diphosphate [cytosol] + Deoxycytidine-5'-Triphosphate [mitochondrion]
   Genes: SLC25A19
   Evidence: PMID 11226231

478. Transport of dGTP via dADP Antiport
   Deoxyguanosine-5'-Triphosphate [cytosol] + Deoxyadenosine Diphosphate [mitochondrion] => Deoxyadenosine Diphosphate [cytosol] + Deoxyguanosine-5'-Triphosphate [mitochondrion]
   Genes: SLC25A19
   Evidence: PMID 11226231

479. Transport of dATP via dADP Antiport
   Deoxyadenosine Triphosphate [cytosol] + Deoxyadenosine Diphosphate [mitochondrion] => Deoxyadenosine Diphosphate [cytosol] + Deoxyadenosine Triphosphate [mitochondrion]
   Genes: SLC25A19
   Evidence: PMID 11226231

480. Transport of dTDP via ATP Antiport
   Adenosine Triphosphate [mitochondrion] + Deoxythymidine-5'-Diphosphate [cytosol] => Adenosine Triphosphate [cytosol] + Deoxythymidine-5'-Diphosphate [mitochondrion]
   Genes: SLC25A19
   Evidence: PMID 11226231

481. Transport of dUDP via dTDP Antiport
   Deoxythymidine-5'-Diphosphate [mitochondrion] + Deoxyuridine-5'-Diphosphate [cytosol] => Deoxythymidine-5'-Diphosphate [cytosol] + Deoxyuridine-5'-Diphosphate [mitochondrion]
   Genes: SLC25A19
   Evidence: PMID 11226231

482. Transport of dTDP via ADP Antiport
   Adenosine Diphosphate [mitochondrion] + Deoxythymidine-5'-Diphosphate [cytosol] => Adenosine Diphosphate [cytosol] + Deoxythymidine-5'-Diphosphate [mitochondrion]
   Genes: SLC25A19
   Evidence: PMID 11226231

483. Transport of dCDP via dTDP Antiport
   Deoxycytidine-5'-Diphosphate [cytosol] + Deoxythymidine-5'-Diphosphate [mitochondrion] => Deoxycytidine-5'-Diphosphate [mitochondrion] + Deoxythymidine-5'-Diphosphate [cytosol]
   Genes: SLC25A19
   Evidence: PMID 11226231

484. Transport of dUDP via dCDP Antiport
   Deoxycytidine-5'-Diphosphate [mitochondrion] + Deoxyuridine-5'-Diphosphate [cytosol] => Deoxycytidine-5'-Diphosphate [cytosol] + Deoxyuridine-5'-Diphosphate [mitochondrion]
   Genes: SLC25A19
   Evidence: PMID 11226231

485. Transport of dCDP via dUDP Antiport
   Deoxycytidine-5'-Diphosphate [cytosol] + Deoxyuridine-5'-Diphosphate [mitochondrion] => Deoxycytidine-5'-Diphosphate [mitochondrion] + Deoxyuridine-5'-Diphosphate [cytosol]
   Genes: SLC25A19
   Evidence: PMID 11226231

486. Transport of dTDP via dCDP Antiport
   Deoxycytidine-5'-Diphosphate [mitochondrion] + Deoxythymidine-5'-Diphosphate [cytosol] => Deoxycytidine-5'-Diphosphate [cytosol] + Deoxythymidine-5'-Diphosphate [mitochondrion]
   Genes: SLC25A19
   Evidence: PMID 11226231

487. Transport of dCDP via dGDP Antiport
   Deoxycytidine-5'-Diphosphate [cytosol] + Deoxyguanosine-5'-Diphosphate [mitochondrion] => Deoxyguanosine-5'-Diphosphate [cytosol] + Deoxycytidine-5'-Diphosphate [mitochondrion]
   Genes: SLC25A19
   Evidence: PMID 11226231

488. Transport of dGDP via dCDP Antiport
   Deoxyguanosine-5'-Diphosphate [cytosol] + Deoxycytidine-5'-Diphosphate [mitochondrion] => Deoxycytidine-5'-Diphosphate [cytosol] + Deoxyguanosine-5'-Diphosphate [mitochondrion]
   Genes: SLC25A19
   Evidence: PMID 11226231

489. Transport of dCDP via ADP Antiport
   Adenosine Diphosphate [mitochondrion] + Deoxycytidine-5'-Diphosphate [cytosol] => Adenosine Diphosphate [cytosol] + Deoxycytidine-5'-Diphosphate [mitochondrion]
   Genes: SLC25A19
   Evidence: PMID 11226231

490. Transport of dATP via dCDP Antiport
   Deoxyadenosine Triphosphate [cytosol] + Deoxycytidine-5'-Diphosphate [mitochondrion] => Deoxycytidine-5'-Diphosphate [cytosol] + Deoxyadenosine Triphosphate [mitochondrion]
   Genes: SLC25A19
   Evidence: PMID 11226231

491. Transport of dCDP via ATP Antiport
   Adenosine Triphosphate [mitochondrion] + Deoxycytidine-5'-Diphosphate [cytosol] => Adenosine Triphosphate [cytosol] + Deoxycytidine-5'-Diphosphate [mitochondrion]
   Genes: SLC25A19
   Evidence: PMID 11226231

492. Transport of dUTP via dCDP Antiport
   Deoxycytidine-5'-Diphosphate [mitochondrion] + Deoxyuridine-5'-Triphosphate [cytosol] => Deoxycytidine-5'-Diphosphate [cytosol] + Deoxyuridine-5'-Triphosphate [mitochondrion]
   Genes: SLC25A19
   Evidence: PMID 11226231

493. Transport of dTTP via dCDP Antiport
   Deoxycytidine-5'-Diphosphate [mitochondrion] + Deoxythymidine-5'-Triphosphate [cytosol] => Deoxycytidine-5'-Diphosphate [cytosol] + Deoxythymidine-5'-Triphosphate [mitochondrion]
   Genes: SLC25A19
   Evidence: PMID 11226231

494. Transport of dCTP via dCDP Antiport
   Deoxycytidine-5'-Triphosphate [cytosol] + Deoxycytidine-5'-Diphosphate [mitochondrion] => Deoxycytidine-5'-Diphosphate [cytosol] + Deoxycytidine-5'-Triphosphate [mitochondrion]
   Genes: SLC25A19
   Evidence: PMID 11226231

495. Transport of dGTP via dCDP Antiport
   Deoxyguanosine-5'-Triphosphate [cytosol] + Deoxycytidine-5'-Diphosphate [mitochondrion] => Deoxycytidine-5'-Diphosphate [cytosol] + Deoxyguanosine-5'-Triphosphate [mitochondrion]
   Genes: SLC25A19
   Evidence: PMID 11226231

496. Transport of dUDP via dGDP Antiport
   Deoxyguanosine-5'-Diphosphate [mitochondrion] + Deoxyuridine-5'-Diphosphate [cytosol] => Deoxyguanosine-5'-Diphosphate [cytosol] + Deoxyuridine-5'-Diphosphate [mitochondrion]
   Genes: SLC25A19
   Evidence: PMID 11226231

497. Transport of dGDP via ATP Antiport
   Adenosine Triphosphate [mitochondrion] + Deoxyguanosine-5'-Diphosphate [cytosol] => Adenosine Triphosphate [cytosol] + Deoxyguanosine-5'-Diphosphate [mitochondrion]
   Genes: SLC25A19
   Evidence: PMID 11226231

498. Transport of dTDP via dGTP Antiport
   Deoxyguanosine-5'-Diphosphate [mitochondrion] + Deoxythymidine-5'-Diphosphate [cytosol] => Deoxyguanosine-5'-Diphosphate [cytosol] + Deoxythymidine-5'-Diphosphate [mitochondrion]
   Genes: SLC25A19
   Evidence: PMID 11226231

499. Transport of dGDP via dUDP Antiport
   Deoxyguanosine-5'-Diphosphate [cytosol] + Deoxyuridine-5'-Diphosphate [mitochondrion] => Deoxyguanosine-5'-Diphosphate [mitochondrion] + Deoxyuridine-5'-Diphosphate [cytosol]
   Genes: SLC25A19
   Evidence: PMID 11226231

500. Transport of dUTP via dGDP Antiport
   Deoxyguanosine-5'-Diphosphate [mitochondrion] + Deoxyuridine-5'-Triphosphate [cytosol] => Deoxyguanosine-5'-Diphosphate [cytosol] + Deoxyuridine-5'-Triphosphate [mitochondrion]
   Genes: SLC25A19
   Evidence: PMID 11226231

501. Transport of dGDP via dTDP Antiport
   Deoxyguanosine-5'-Diphosphate [cytosol] + Deoxythymidine-5'-Diphosphate [mitochondrion] => Deoxyguanosine-5'-Diphosphate [mitochondrion] + Deoxythymidine-5'-Diphosphate [cytosol]
   Genes: SLC25A19
   Evidence: PMID 11226231

502. Transport of dTTP via dGDP Antiport
   Deoxyguanosine-5'-Diphosphate [mitochondrion] + Deoxythymidine-5'-Triphosphate [cytosol] => Deoxyguanosine-5'-Diphosphate [cytosol] + Deoxythymidine-5'-Triphosphate [mitochondrion]
   Genes: SLC25A19
   Evidence: PMID 11226231

503. Mitochondrial Carrier (Mc) Tcdb:2.A.29.16.1
   Adenosine Diphosphate [mitochondrion] + Deoxyguanosine-5'-Diphosphate [cytosol] => Adenosine Diphosphate [cytosol] + Deoxyguanosine-5'-Diphosphate [mitochondrion]
   Genes: SLC25A19
   Evidence: PMID 14598172

504. Transport of dCTP via dGDP Antiport
   Deoxycytidine-5'-Triphosphate [cytosol] + Deoxyguanosine-5'-Diphosphate [mitochondrion] => Deoxyguanosine-5'-Diphosphate [cytosol] + Deoxycytidine-5'-Triphosphate [mitochondrion]
   Genes: SLC25A19
   Evidence: PMID 11226231

505. Transport of dGTP via dGDP Antiport
   Deoxyguanosine-5'-Triphosphate [cytosol] + Deoxyguanosine-5'-Diphosphate [mitochondrion] => Deoxyguanosine-5'-Diphosphate [cytosol] + Deoxyguanosine-5'-Triphosphate [mitochondrion]
   Genes: SLC25A19
   Evidence: PMID 11226231

506. Transport of dATP via dGDP Antiport
   Deoxyadenosine Triphosphate [cytosol] + Deoxyguanosine-5'-Diphosphate [mitochondrion] => Deoxyguanosine-5'-Diphosphate [cytosol] + Deoxyadenosine Triphosphate [mitochondrion]
   Genes: SLC25A19
   Evidence: PMID 11226231

507. Transport of dTDP via dUDP Antiport
   Deoxythymidine-5'-Diphosphate [cytosol] + Deoxyuridine-5'-Diphosphate [mitochondrion] => Deoxythymidine-5'-Diphosphate [mitochondrion] + Deoxyuridine-5'-Diphosphate [cytosol]
   Genes: SLC25A19
   Evidence: PMID 11226231

508. Transport of dUTP via dTDP Antiport
   Deoxythymidine-5'-Diphosphate [mitochondrion] + Deoxyuridine-5'-Triphosphate [cytosol] => Deoxythymidine-5'-Diphosphate [cytosol] + Deoxyuridine-5'-Triphosphate [mitochondrion]
   Genes: SLC25A19
   Evidence: PMID 11226231

509. Transport of dTTP via dTDP Antiport
   Deoxythymidine-5'-Diphosphate [mitochondrion] + Deoxythymidine-5'-Triphosphate [cytosol] => Deoxythymidine-5'-Triphosphate [mitochondrion] + Deoxythymidine-5'-Diphosphate [cytosol]
   Genes: SLC25A19
   Evidence: PMID 11226231

510. Transport of dATP via dTDP Antiport
   Deoxyadenosine Triphosphate [cytosol] + Deoxythymidine-5'-Diphosphate [mitochondrion] => Deoxyadenosine Triphosphate [mitochondrion] + Deoxythymidine-5'-Diphosphate [cytosol]
   Genes: SLC25A19
   Evidence: PMID 11226231

511. Transport of dGTP via dTDP Antiport
   Deoxyguanosine-5'-Triphosphate [cytosol] + Deoxythymidine-5'-Diphosphate [mitochondrion] => Deoxyguanosine-5'-Triphosphate [mitochondrion] + Deoxythymidine-5'-Diphosphate [cytosol]
   Genes: SLC25A19
   Evidence: PMID 11226231

512. Transport of dUDP via ADP Antiport
   Adenosine Diphosphate [mitochondrion] + Deoxyuridine-5'-Diphosphate [cytosol] => Adenosine Diphosphate [cytosol] + Deoxyuridine-5'-Diphosphate [mitochondrion]
   Genes: SLC25A19
   Evidence: PMID 11226231

513. Transport of dUTP via dUDP Antiport
   Deoxyuridine-5'-Diphosphate [mitochondrion] + Deoxyuridine-5'-Triphosphate [cytosol] => Deoxyuridine-5'-Diphosphate [cytosol] + Deoxyuridine-5'-Triphosphate [mitochondrion]
   Genes: SLC25A19
   Evidence: PMID 11226231

514. Transport of dUDP via ATP Antiport
   Adenosine Triphosphate [mitochondrion] + Deoxyuridine-5'-Diphosphate [cytosol] => Adenosine Triphosphate [cytosol] + Deoxyuridine-5'-Diphosphate [mitochondrion]
   Genes: SLC25A19
   Evidence: PMID 11226231

515. Transport of dTTP via dUDP Antiport
   Deoxyuridine-5'-Diphosphate [mitochondrion] + Deoxythymidine-5'-Triphosphate [cytosol] => Deoxythymidine-5'-Triphosphate [mitochondrion] + Deoxyuridine-5'-Diphosphate [cytosol]
   Genes: SLC25A19
   Evidence: PMID 11226231

516. Transport of dATP via dUDP Antiport
   Deoxyadenosine Triphosphate [cytosol] + Deoxyuridine-5'-Diphosphate [mitochondrion] => Deoxyadenosine Triphosphate [mitochondrion] + Deoxyuridine-5'-Diphosphate [cytosol]
   Genes: SLC25A19
   Evidence: PMID 11226231

517. Transport of dCTP via dUDP Antiport
   Deoxycytidine-5'-Triphosphate [cytosol] + Deoxyuridine-5'-Diphosphate [mitochondrion] => Deoxycytidine-5'-Triphosphate [mitochondrion] + Deoxyuridine-5'-Diphosphate [cytosol]
   Genes: SLC25A19
   Evidence: PMID 11226231

518. Transport of dGTP via dUDP Antiport
   Deoxyguanosine-5'-Triphosphate [cytosol] + Deoxyuridine-5'-Diphosphate [mitochondrion] => Deoxyguanosine-5'-Triphosphate [mitochondrion] + Deoxyuridine-5'-Diphosphate [cytosol]
   Genes: SLC25A19
   Evidence: PMID 11226231

519. Glycerol-3-Phosphate Shuttle
   Glycerol 3-Phosphate [cytosol] => Glycerol 3-Phosphate [mitochondrion]

520. Glycerol-3-Phopshate Transport, Cytoplasm
   Glycerol 3-Phosphate [mitochondrion] <=> Glycerol 3-Phosphate [cytosol]
   Note: added during gap filling. No evidence found for such a reaction.

521. Major Facilitator (Mfs) Tcdb:2.A.1.4.7
   Orthophosphate [mitochondrion] + Glycerol 3-Phosphate [cytosol] => Orthophosphate [cytosol] + Glycerol 3-Phosphate [mitochondrion]
   Genes: SLC37A1
   Evidence: PMID 12811562

522. Vitamin D3 Transport from Mitochondria
   Calciol [mitochondrion] => Calciol [cytosol]
   Note: I am not sure how vitamin D3 is transported in cytosol based on Vitamins, G.F.M. Ball,2004, Blackwell publishing, 1st ed (book) pg.193 IT

523. Vitamin D3 Transport in Mitochondria
   Calciol [cytosol] => Calciol [mitochondrion]
   Note: I am not sure how vitamin D3 is transported from cytosol in mitochondria based on Vitamins, G.F.M. Ball,2004, Blackwell publishing, 1st ed (book) pg.193 IT

524. HMR_2116
   Proton [cytosol] + Calciol [cytosol] <=> Proton [mitochondrion] + Calciol [mitochondrion]
   Genes: FOSL1

525. Tcdb:2.A.1.13.5 Tcdb:2.A.1.13.1
   Proton [cytosol] + 2-Oxobutanoate [cytosol] => Proton [mitochondrion] + 2-Oxobutanoate [mitochondrion]
   Genes: SLC16A7 or SLC16A1
   Evidence: PMID 12107270, 12739169, 12829793, 17245649, 18375207, 8476015, 8557697, 9786900

526. Tcdb:2.A.1.13.5 Tcdb:2.A.1.13.1
   Proton [cytosol] + 2-Oxobutanoate [mitochondrion] => Proton [mitochondrion] + 2-Oxobutanoate [cytosol]
   Genes: SLC16A7 or SLC16A1
   Evidence: PMID 17603022, 6240978, 7876265

527. Transport Reaction
   Proton [cytosol] + L-Phenylalanine [cytosol] => Proton [mitochondrion] + L-Phenylalanine [mitochondrion]
   Evidence: PMID 17603022, 6240978, 7876265

528. Transport Reaction
   Proton [cytosol] + L-Phenylalanine [mitochondrion] => Proton [mitochondrion] + L-Phenylalanine [cytosol]
   Evidence: PMID 17603022, 6240978, 7876265

529. Chloride Hydroxide Mitochondrial Transport
   Hydroxide Ion [cytosol] + Chloride [mitochondrion] <=> Chloride [cytosol] + Hydroxide Ion [mitochondrion]

530. CLCFTRtm
   Chloride [cytosol] <=> Chloride [mitochondrion]